ROS detoxification in Escherichia coli TW06591
Subsystem of AGORA2 Escherichia coli TW06591, a genome-scale metabolic model of Escherichia coli TW06591, version 2.01. It holds 3 reactions and 6 genes.

reaction | equation | compartment | EC | gene rule | PMID
Superoxide Dismutase | 2 proton + 2 superoxide => Hydrogen peroxide + O2 | cytosol | 1.15.1.1 | ECTW06591_RS17570 or ECTW06591_RS15850 or ECTW06591_RS15895 | -
hydrogen peroxide reductase (thioredoxin) | Hydrogen peroxide + Reduced thioredoxin => 2 Water + Oxidized thioredoxin | cytosol | 1.11.1.7 | ECTW06591_RS04150 | -
Hydrogen-Peroxide:Hydrogen-Peroxide Oxidoreductase Ec:1.11.1.6 | 2 Hydrogen peroxide => 2 Water + O2 | cytosol | 1.11.1.6 | ECTW06591_RS15475 or ECTW06591_RS03745 | -